Vitamin A metabolism in Clostridium perfringens CPE str F4969
Subsystem of AGORA2 Clostridium perfringens CPE str F4969, a genome-scale metabolic model of Clostridium perfringens CPE str F4969, version 2.01. It holds 4 reactions and 9 genes.

1. Retinol Dehydrogenase (All-Trans), EC 1.1.1.1, 1.1.1.105
   NAD+ + All-trans-Retinol <=> H+ + NADH + All-trans-Retinal  (cytosol)
   Genes: WP_004457092.1 or AC5_RS01970 or AC5_RS05945 or I6G60_RS01060 [WP_003459942.1] or WP_003474541.1 or WP_004457458.1

2. Retinol Isomerase (11-Cis), EC 5.2.1.7
   All-trans-Retinol <=> 11-cis-retinol  (cytosol)
   Genes: tpiA [WP_003450470.1]

3. Long-Chain-Alcohol O-Fatty-Acyltransferase, EC 2.3.1.75, 2.3.1.76, 2.3.1.135
   Palmitoyl-CoA (n-C16:0CoA) + 11-cis-retinol <=> 11-Cis-Retinyl-Palmitate + CoA  (cytosol)
   Genes: AC5_RS09775 or pta [WP_003458455.1]

4. Acyl-CoA:retinol O-acyltransferase
   Acyl coenzyme A + All-trans-Retinol <=> Retinyl Ester + CoA + H+  (cytosol)
   Genes: pta [WP_003458455.1] or AC5_RS09775